Reactions with no subsystem in an organism or community that the file does not name
Subsystem of G61_gf (liaochen1988/Deep_learning_metabolomics_Sergei), a genome-scale metabolic model of an organism or community that the file does not name. It holds 9 reactions and 1 gene.

- Dodecanoyl-CoA (n-C12:0CoA) + NAD+ -> Trans-Dodec-2-enoyl-CoA + H+ + NADH in the cytosol. Acyl-CoA dehydrogenase (dodecanoyl-CoA), no gene assigned. Rhea 45408, 45409; MetaNetX MNXR95313.
- Flavodoxin (oxidized) - obsolete + H+ + NADPH -> Flavodoxin (reduced) - obsolete + NADP+ in the cytosol. Flavodoxin reductase (NADPH) (EC 1.19.1.1), no gene assigned. KEGG R11485; MetaNetX MNXR99598.
- H+ + L-Malate -> CO2 + L-Lactate in the cytosol. Malolactic enzyme, no gene assigned.
- 5-Formyltetrahydrofolate + H+ <-> H2O + 5,10-Methenyltetrahydrofolate in the cytosol. MTAM_1, no gene assigned.
- H2O + Phosphonate -> Hydrogen + Phosphate in the periplasm. Phosphonate hydrogenase (periplasm), encoded by GCOGNHGI_00456. Rhea 29451, 29452; MetaNetX MNXR103149.
- (S)-3-Methyl-2-oxopentanoate + L-Tryptophan <-> L-Isoleucine + Indolepyruvate in the cytosol. Aromatic amino acid aminotransferase tryptophan, no gene assigned.
- 0.000223 10-Formyltetrahydrofolate + 0.513689 L-Alanine + 0.000223 S-Adenosyl-L-methionine + 0.295792 L-Arginine + 0.241055 L-Asparagine + 0.241055 L-Aspartate + 54.1248 ATP + 0.005205 Calcium + 0.005205 Chloride + 0.000576 CoA + 0.0001 Co2+ + 0.133508 CTP + 0.000709 Copper + 0.09158 L-Cysteine + 0.026166 DATP + 0.027017 DCTP + 0.027017 DGTP + 0.026166 DTTP + 0.000223 FAD + 0.006715 Fe2+ + 0.007808 Iron (Fe3+) + 0.26316 L-Glutamine + 0.26316 L-Glutamate + 0.612638 Glycine + 0.215096 GTP + 48.6015 H2O + 0.094738 L-Histidine + 0.290529 L-Isoleucine + 0.195193 Potassium + 0.450531 L-Leucine + 0.343161 L-Lysine + 0.153686 L-Methionine + 0.008675 Magnesium + 0.000223 5,10-Methylenetetrahydrofolate + 0.000691 Manganese + 0.0001 Menaquinol 8 + 0.001831 NAD+ + 0.000447 NADP+ + 0.185265 L-Phenylalanine + 0.221055 L-Proline + 0.000223 Pyridoxal 5'-phosphate + 0.000223 Riboflavin C17H20N4O6 + 0.215792 L-Serine + 0.004338 Sulfate + 0.000223 5,6,7,8-Tetrahydrofolate + 0.000223 Thiamine diphosphate + 0.253687 L-Threonine + 0.056843 L-Tryptophan + 0.137896 L-Tyrosine + 0.1 Undecaprenyl-diphospho-N-acetylmuramoyl-(N-acetylglucosamine)-L-ala-D-glu-meso-2,6-diaminopimeloyl-D-ala-D-ala + 0.144104 UTP + 0.423162 L-Valine + 0.000341 Zinc -> 53.95 ADP + 53.95 H+ + 53.9457 Phosphate + 0.773903 Diphosphate in the cytosol. Biomass reaction, no gene assigned.
- 4-Methyl-2-oxopentanoate + L-Tyrosine <-> 3-(4-Hydroxyphenyl)pyruvate + L-Leucine in the cytosol. Aromatic amino acid aminotransferase tyrosine, no gene assigned.
- N6 Acetyl LL 2 6 diaminoheptanedioate + H2O + H+ -> LL-2,6-Diaminoheptanedioate + Acetate in the cytosol. Acetyl diaminopimelate deacetylase, no gene assigned.